Phosphatidylcholine Biosynthesis PC(20:0/22:5(7Z,10Z,13Z,16Z,19Z)) (SMP0080725, PW081741)

Organism: Bos taurus
Category: Metabolic
Propagated by homology from PW015459

Reactions
1. Ethanolamine + Adenosine triphosphate => Adenosine diphosphate + Hydrogen Ion + O-Phosphoethanolamine; catalyst: Choline kinase alpha (CHKA); EC 2.7.1.82
2. Cytidine triphosphate + O-Phosphoethanolamine => CDP-Ethanolamine + Pyrophosphate; catalyst: Ethanolamine-phosphate cytidylyltransferase (PCYT2); EC 2.7.7.14
3. DG(20:0/22:5(7Z,10Z,13Z,16Z,19Z)/0:0) + CDP-Ethanolamine => Cytidine monophosphate + PE(20:0/22:5(7Z,10Z,13Z,16Z,19Z)); catalyst: Ethanolaminephosphotransferase 1 (SELENOI)
4. Transport: PE(20:0/22:5(7Z,10Z,13Z,16Z,19Z)) [Endoplasmic Reticulum Membrane] => PE(20:0/22:5(7Z,10Z,13Z,16Z,19Z)) [Mitochondrial membrane]
5. Transport: PE(20:0/22:5(7Z,10Z,13Z,16Z,19Z)) [Mitochondrial Inner Membrane] => PE(20:0/22:5(7Z,10Z,13Z,16Z,19Z)) [Mitochondrial membrane]
6. PE(20:0/22:5(7Z,10Z,13Z,16Z,19Z)) + S-Adenosylmethionine => S-Adenosylhomocysteine + PE-NMe(20:0/22:5(7Z,10Z,13Z,16Z,19Z)); catalyst: Phosphatidylethanolamine N-methyltransferase (PEMT)
7. PE-NMe(20:0/22:5(7Z,10Z,13Z,16Z,19Z)) + S-Adenosylmethionine => S-Adenosylhomocysteine + PE-NMe2(20:0/22:5(7Z,10Z,13Z,16Z,19Z)); catalyst: Phosphatidylethanolamine N-methyltransferase (PEMT); EC 2.1.1.71
8. PE-NMe2(20:0/22:5(7Z,10Z,13Z,16Z,19Z)) + S-Adenosylmethionine => S-Adenosylhomocysteine + PC(20:0/22:5(7Z,10Z,13Z,16Z,19Z)); catalyst: Phosphatidylethanolamine N-methyltransferase (PEMT); EC 2.1.1.71
9. Transport: PC(20:0/22:5(7Z,10Z,13Z,16Z,19Z)) [Endoplasmic Reticulum Membrane] => PC(20:0/22:5(7Z,10Z,13Z,16Z,19Z)) [Mitochondrial membrane]
10. Choline + Adenosine triphosphate => Adenosine diphosphate + Phosphorylcholine; catalyst: Choline kinase alpha (CHKA)
11. Cytidine triphosphate + Phosphorylcholine => CDP-Choline + Pyrophosphate; catalyst: Ethanolamine-phosphate cytidylyltransferase (PCYT2); EC 2.7.7.15
12. DG(20:0/22:5(7Z,10Z,13Z,16Z,19Z)/0:0) + CDP-Choline => Cytidine monophosphate + PC(20:0/22:5(7Z,10Z,13Z,16Z,19Z)) + Hydrogen Ion; catalyst: Ethanolaminephosphotransferase 1 (SELENOI)
13. PS(20:0/22:5(7Z,10Z,13Z,16Z,19Z)) => Carbon dioxide + PE(20:0/22:5(7Z,10Z,13Z,16Z,19Z)); catalyst: Phosphatidylserine decarboxylase proenzyme, mitochondrial (PISD)

Proteins
Phosphatidylethanolamine N-methyltransferase (PEMT, Q7YRH6); Phosphatidylserine decarboxylase proenzyme, mitochondrial (PISD, Q58DH2); Ethanolamine-phosphate cytidylyltransferase (PCYT2, Q5EA75); Choline kinase alpha (CHKA, F1MI39); Ethanolaminephosphotransferase 1 (SELENOI, Q17QM4)

Metabolites
Adenosine diphosphate; Adenosine triphosphate; CDP-Choline; CDP-Ethanolamine; Carbon dioxide; Choline; Cytidine monophosphate; Cytidine triphosphate; DG(20:0/22:5(7Z,10Z,13Z,16Z,19Z)/0:0); Ethanolamine; Hydrogen Ion; O-Phosphoethanolamine; PC(20:0/22:5(7Z,10Z,13Z,16Z,19Z)); PE(20:0/22:5(7Z,10Z,13Z,16Z,19Z)); PE-NMe(20:0/22:5(7Z,10Z,13Z,16Z,19Z)); PE-NMe2(20:0/22:5(7Z,10Z,13Z,16Z,19Z)); PS(20:0/22:5(7Z,10Z,13Z,16Z,19Z)); Phosphorylcholine; Pyrophosphate; S-Adenosylhomocysteine; S-Adenosylmethionine

Summary
Phosphatidylcholines (PC) are a class of phospholipids that incorporate a phosphocholine headgroup into a diacylglycerol backbone. They are the most abundant phospholipid in eukaryotic cell membranes and has both structural and signalling roles. In eukaryotes, there exist two phosphatidylcholine biosynthesis pathways: the Kennedy pathway and the methylation pathway. The Kennedy pathway begins with the direct phosphorylation of free choline into phosphocholine followed by conversion into CDP-choline and subsequently phosphatidylcholine. It is the major synthesis route in animals. The methylation pathway involves the 3 successive methylations of phosphatidylethanolamine to form phosphatidylcholine. The first reaction of the Kennedy pathway involves the cytosol-localized enzyme choline/ethanolamine kinase catalyzing the conversion of choline into phosphocholine. Second, choline-phosphate cytidylyltransferase, localized to the endoplasmic reticulum membrane, catalyzes the conversion of phosphocholine to CDP-choline. Last, choline/ethanolaminephosphotransferase catalyzes phosphatidylcholine biosynthesis from CDP-choline. It requires either magnesium or manganese ions as cofactors. A parallel Kennedy pathway forms phosphatidylethanolamine from ethanolamine - the only difference being a different enzyme, ethanolamine-phosphate cytidylyltransferase, catalyzing the second step. Phosphatidylethanolamine is also synthesized from phosphatidylserine in the mitochondrial membrane by phosphatidylserine decarboxylase. Phosphatidylethanolamine funnels into the methylation pathway in which phosphatidylethanolamine N-methyltransferase (PEMT) then catalyzes three sequential N-methylation steps to convert phosphatidylethanolamine to phosphatidylcholine. PEMT uses S-adenosyl-L-methionine as a methyl donor.